Terpenoid backbone biosynthesis in Gluconacetobacter diazotrophicus (strain ATCC 49037 / DSM 5601 / PAl5)
Subsystem of Path2Models BMID000000141568, a genome-scale metabolic model of Gluconacetobacter diazotrophicus (strain ATCC 49037 / DSM 5601 / PAl5). It holds 16 reactions and 19 genes.
The model assigns no subsystems; reactions are grouped by the KEGG pathway of their KEGG reaction, so a group may be only a fragment of its pathway. Arrows are two-way because the pipeline did not curate directions.

1. Acetyl-CoA:acetyl-CoA C-acetyltransferase, EC 2.3.1.16, 2.3.1.9
   CoA + acetoacetyl-CoA(4-) <=> 2 acetyl-CoA(4-)  (intracellular)
   Genes: GDI_1240

2. 1-Deoxy-D-xylulose-5-phosphate pyruvate-lyase (carboxylating), EC 2.2.1.7
   H(+) + pyruvate + D-glyceraldehyde 3-phosphate <=> CO(2) + 1-deoxy-D-xylulose 5-phosphate(2-)  (intracellular)
   Genes: GDI_1860 or MetaCyc_GJPS_1894_MONOMER

3. 1-Deoxy-D-xylulose-5-phosphate isomeroreductase, EC 1.1.1.267
   H(+) + NADPH + 1-deoxy-D-xylulose 5-phosphate(2-) <=> 2-C-methyl-D-erythritol 4-phosphate(2-) + NADP(+)  (intracellular)
   Genes: GDI_2147 or MetaCyc_GJPS_2186_MONOMER

4. CTP: 2-C-Methyl-D-erythritol 4-phosphate cytidylyltransferase, EC 2.7.7.60
   H(+) + diphosphate(3-) + 4-CDP-2-C-methyl-D-erythritol(2-) <=> H(+) + 2-C-methyl-D-erythritol 4-phosphate(2-) + CTP(3-)  (intracellular)
   Genes: GDI_2269 or MetaCyc_GJPS_2309_MONOMER

5. dimethyallyl diphosphate:NADP+ oxidoreductase, EC 1.17.1.2
   Dimethylallyl diphosphate + H2O + NADP(+) <=> H(+) + NADPH + 1-hydroxy-2-methyl-2-(E)-butenyl 4-diphosphate  (intracellular)
   Genes: GDI_3102 or MetaCyc_GJPS_3156_MONOMER

6. (E)-4-hydroxy-3-methylbut-2-en-1-yl-diphosphate:oxidized ferredoxin oxidoreductase (hydrating), EC 1.17.7.1
   H(+) + 2-C-methyl-D-erythritol 2,4-cyclic diphosphate(2-) + 2 reduced ferredoxin <=> 2 oxidized ferredoxin + H2O + 1-hydroxy-2-methyl-2-(E)-butenyl 4-diphosphate  (intracellular)
   Genes: GDI_1913 or MetaCyc_GJPS_1950_MONOMER

7. R08210, EC 1.17.1.2
   Dimethylallyl diphosphate + H2O + NAD(+) <=> H(+) + NADH(2-) + 1-hydroxy-2-methyl-2-(E)-butenyl 4-diphosphate  (intracellular)
   Genes: GDI_3102

8. isopentenyl-diphosphate:NAD(P)+ oxidoreductase, EC 1.17.1.2
   H2O + NADP(+) + Isopentenyl diphosphate <=> H(+) + NADPH + 1-hydroxy-2-methyl-2-(E)-butenyl 4-diphosphate  (intracellular)
   Genes: GDI_3102 or MetaCyc_GJPS_3156_MONOMER

9. isopentenyl-diphosphate:NAD+ oxidoreductase, EC 1.17.1.2
   H2O + NAD(+) + Isopentenyl diphosphate <=> H(+) + NADH(2-) + 1-hydroxy-2-methyl-2-(E)-butenyl 4-diphosphate  (intracellular)
   Genes: GDI_3102

10. ATP:4-(Cytidine 5'-diphospho)-2-C-methyl-D-erythritol 2-phosphotransferase, EC 2.7.1.148
   H(+) + 4-CDP-2-C-methyl-D-erythritol 2-phosphate + ADP <=> 4-CDP-2-C-methyl-D-erythritol(2-) + ATP  (intracellular)
   Genes: GDI_0728 or MetaCyc_GJPS_738_MONOMER

11. 2-Phospho-4-(cytidine 5'-diphospho)-2-C-methyl-D-erythritol CMP-lyase (cyclizing), EC 4.6.1.12
   4-CDP-2-C-methyl-D-erythritol 2-phosphate <=> 2-C-methyl-D-erythritol 2,4-cyclic diphosphate(2-) + CMP  (intracellular)
   Genes: GDI_2269 or MetaCyc_GJPS_2309_MONOMER

12. Isopentenyl-diphosphate delta3-delta2-isomerase, EC 5.3.3.2
   Dimethylallyl diphosphate <=> Isopentenyl diphosphate  (intracellular)

13. GPPSYN-RXN, EC 2.5.1.1, 2.5.1.10, 2.5.1.29
   Dimethylallyl diphosphate + Isopentenyl diphosphate <=> Geranyl diphosphate + diphosphate(3-)  (intracellular)
   Genes: GDI_1861

14. Geranyl-diphosphate:isopentenyl-diphosphate geranyltrans-transferase, EC 2.5.1.1, 2.5.1.10, 2.5.1.29
   Geranyl diphosphate + Isopentenyl diphosphate <=> diphosphate(3-) + Farnesyl diphosphate  (intracellular)
   Genes: GDI_1861 or MetaCyc_GJPS_1895_MONOMER

15. (2E,6E)-farnesyl-diphosphate:isopentenyl-diphosphate cistransferase (adding 8 isopentenyl units), EC 2.5.1.31
   Farnesyl diphosphate + 8 Isopentenyl diphosphate <=> 8 diphosphate(3-) + Undecaprenyl diphosphate  (intracellular)
   Genes: GDI_2149 or MetaCyc_GJPS_2188_MONOMER

16. (2E,6E)-farnesyl-diphosphate:isopentenyl-diphosphate farnesyltranstransferase (adding 5 isopentenyl units), EC 2.5.1.90
   Farnesyl diphosphate + 5 Isopentenyl diphosphate <=> 5 diphosphate(3-) + all-trans-Octaprenyl diphosphate  (intracellular)
   Genes: GDI_1826 or MetaCyc_GJPS_1860_MONOMER

Genes: GDI_1240, GDI_1860, MetaCyc_GJPS_1894_MONOMER, GDI_2147, MetaCyc_GJPS_2186_MONOMER, GDI_2269, MetaCyc_GJPS_2309_MONOMER, GDI_0728, MetaCyc_GJPS_738_MONOMER, GDI_1913, MetaCyc_GJPS_1950_MONOMER, GDI_3102, MetaCyc_GJPS_3156_MONOMER, GDI_1861, MetaCyc_GJPS_1895_MONOMER, GDI_2149, MetaCyc_GJPS_2188_MONOMER, GDI_1826, MetaCyc_GJPS_1860_MONOMER